A KEGG organism pathway
Organism: Moraxella sp. K02 (Prokaryotes > Bacteria > other Gammaproteobacteria > Moraxella)
Genes are placed on KEGG's reference pathway by orthology. The organism may not use every step.
Only part of this genome's gene assignments is listed here. (part 2 of 4)

Reaction sequence 11 (genes listed for only part of it)
(3) 2-Methyl-trans-aconitate <=> (Z)-But-2-ene-1,2,3-tricarboxylate (R11264, EC 5.3.3.-). Catalysed by 2-methylaconitate isomerase: prpF (MOXK02_09780).
(4) (Z)-But-2-ene-1,2,3-tricarboxylate <=> (2S,3R)-3-Hydroxybutane-1,2,3-tricarboxylate. (2S,3R)-3-Hydroxybutane-1,2,3-tricarboxylate <=> (Z)-But-2-ene-1,2,3-tricarboxylate + H2O (R04425, EC 4.2.1.99). Catalysed by aconitate hydratase 2 / 2-methylisocitrate dehydratase: acnB (MOXK02_12100).
(5) (2S,3R)-3-Hydroxybutane-1,2,3-tricarboxylate <=> Succinate. (2S,3R)-3-Hydroxybutane-1,2,3-tricarboxylate <=> Pyruvate + Succinate (R00409, EC 4.1.3.30). Catalysed by methylisocitrate lyase: prpB (MOXK02_12750).
(6) Succinate <=> Fumarate. Quinone + Succinate <=> Hydroquinone + Fumarate (R02164, EC 1.3.5.1). Catalysed by succinate dehydrogenase flavoprotein subunit: sdhA (MOXK02_19920); succinate dehydrogenase cytochrome b subunit: sdhC (MOXK02_19940); succinate dehydrogenase membrane anchor subunit: sdhD (MOXK02_19930).
(7) Fumarate <=> (S)-Malate. (S)-Malate <=> Fumarate + H2O (R01082, EC 4.2.1.2). Catalysed by fumarate hydratase, class II: fumC (MOXK02_20970).
(8) (S)-Malate <=> Oxaloacetate. Reaction R00342 or R00361.

Reaction sequence 12
(1) UDP <=> dUDP. Reaction R02018 (nrdA, nrdB), as in step 7 of reaction sequence 8.
(2) dUDP <=> dUTP. Reaction R02331 (ndk), as in step 8 of reaction sequence 8.
(3) dUTP <=> dUMP. dUTP + H2O <=> dUMP + Diphosphate (R02100, EC 3.6.1.23). Catalysed by dUTP diphosphatase: dut_1 (MOXK02_06110).
(4) dUMP <=> dTMP. dUMP + 5,10-Methylenetetrahydrofolate <=> Dihydrofolate + dTMP (R02101, EC 2.1.1.45). Catalysed by thymidylate synthase: thyA (MOXK02_20650).
(5) dTMP <=> dTDP. ATP + dTMP <=> ADP + dTDP (R02094, EC 2.7.4.9). Catalysed by dTMP kinase: tmk (MOXK02_03390).
(6) dTDP <=> dTTP. ATP + dTDP <=> ADP + dTTP (R02093, EC 2.7.4.6). Catalysed by nucleoside-diphosphate kinase: ndk.

Reaction sequence 13 (genes listed for only part of it)
(1) Phosphoenolpyruvate + D-Erythrose 4-phosphate <=> 2-Dehydro-3-deoxy-D-arabino-heptonate 7-phosphate. Reaction R01826.
(2) 2-Dehydro-3-deoxy-D-arabino-heptonate 7-phosphate <=> 3-Dehydroquinate. 2-Dehydro-3-deoxy-D-arabino-heptonate 7-phosphate <=> 3-Dehydroquinate + Orthophosphate (R03083, EC 4.2.3.4). Catalysed by 3-dehydroquinate synthase: aroB (MOXK02_05350).
(3) 3-Dehydroquinate <=> 3-Dehydroshikimate. 3-Dehydroquinate <=> 3-Dehydroshikimate + H2O (R03084, EC 4.2.1.10). Catalysed by 3-dehydroquinate dehydratase II: aroQ (MOXK02_09960).
(4) 3-Dehydroshikimate <=> Shikimate. Shikimate + NADP+ <=> 3-Dehydroshikimate + NADPH + H+ (R02413, EC 1.1.1.25). Catalysed by shikimate dehydrogenase: aroE (MOXK02_03350).
(5) Shikimate <=> Shikimate 3-phosphate. ATP + Shikimate <=> ADP + Shikimate 3-phosphate (R02412, EC 2.7.1.71). Catalysed by shikimate kinase: aroK (MOXK02_05340).
(6) Shikimate 3-phosphate <=> 5-O-(1-Carboxyvinyl)-3-phosphoshikimate. Reaction R03460.
(7) 5-O-(1-Carboxyvinyl)-3-phosphoshikimate <=> Chorismate. 5-O-(1-Carboxyvinyl)-3-phosphoshikimate <=> Chorismate + Orthophosphate (R01714, EC 4.2.3.5). Catalysed by chorismate synthase: aroC (MOXK02_13650).

Reaction sequence 14
(1) IMP <=> Xanthosine 5'-phosphate. IMP + NAD+ + H2O <=> Xanthosine 5'-phosphate + NADH + H+ (R01130, EC 1.1.1.205). Catalysed by IMP dehydrogenase: guaB (MOXK02_09570).
(2) Xanthosine 5'-phosphate <=> GMP. ATP + Xanthosine 5'-phosphate + Ammonia <=> AMP + Diphosphate + GMP (R01230, EC 6.3.5.2). Catalysed by GMP synthase (glutamine-hydrolysing): guaA (MOXK02_00070). Alternatively: ATP + Xanthosine 5'-phosphate + L-Glutamine + H2O <=> AMP + Diphosphate + GMP + L-Glutamate (R01231, EC 6.3.5.2). Catalysed by GMP synthase (glutamine-hydrolysing): guaA.
(3) GMP <=> GDP. ATP + GMP <=> ADP + GDP (R00332, EC 2.7.4.8). Catalysed by guanylate kinase: gmk (MOXK02_07770).
(4) GDP <=> GTP. ATP + GDP <=> ADP + GTP (R00330, EC 2.7.4.6). Catalysed by nucleoside-diphosphate kinase: ndk.

Reaction sequence 15
(1) UMP <=> UDP. ATP + UMP <=> ADP + UDP (R00158, EC 2.7.4.22). Catalysed by uridylate kinase: pyrH (MOXK02_09190).
(2) UDP <=> UTP. ATP + UDP <=> ADP + UTP (R00156, EC 2.7.4.6). Catalysed by nucleoside-diphosphate kinase: ndk.
(3) UTP <=> CTP. ATP + UTP + Ammonia <=> ADP + Orthophosphate + CTP (R00571, EC 6.3.4.2). Catalysed by CTP synthase: MOXK02_03810. Alternatively: ATP + UTP + L-Glutamine + H2O <=> ADP + Orthophosphate + CTP + L-Glutamate (R00573, EC 6.3.4.2). Catalysed by CTP synthase: MOXK02_03810.
(4) CTP <=> CDP. ATP + CDP <=> ADP + CTP (R00570, EC 2.7.4.6). Catalysed by nucleoside-diphosphate kinase: ndk.

Reaction sequence 16 (genes listed for only part of it)
(1) Chorismate <=> Anthranilate. Chorismate + Ammonia <=> Anthranilate + Pyruvate + H2O (R00985, EC 4.1.3.27). Catalysed by anthranilate synthase component I: trpE (MOXK02_04060); anthranilate synthase component II: MOXK02_08440. Alternatively: Chorismate + L-Glutamine <=> Anthranilate + Pyruvate + L-Glutamate (R00986, EC 4.1.3.27). Catalysed by anthranilate synthase component I: trpE; anthranilate synthase component II: MOXK02_08440.
(2) Anthranilate <=> N-(5-Phospho-D-ribosyl)anthranilate. Reaction R01073.
(3) N-(5-Phospho-D-ribosyl)anthranilate <=> 1-(2-Carboxyphenylamino)-1-deoxy-D-ribulose 5-phosphate. Reaction R03509.
(4) 1-(2-Carboxyphenylamino)-1-deoxy-D-ribulose 5-phosphate <=> Indoleglycerol phosphate. 1-(2-Carboxyphenylamino)-1-deoxy-D-ribulose 5-phosphate <=> Indoleglycerol phosphate + CO2 + H2O (R03508, EC 4.1.1.48). Catalysed by indole-3-glycerol phosphate synthase: trpC (MOXK02_08420).
(5) Indoleglycerol phosphate <=> L-Tryptophan. L-Serine + Indoleglycerol phosphate <=> L-Tryptophan + D-Glyceraldehyde 3-phosphate + H2O (R02722, EC 4.2.1.20). Catalysed by tryptophan synthase alpha chain: trpA (MOXK02_05120).

Reaction sequence 17 (genes listed for only part of it)
(1) L-Glutamate <=> N-Acetyl-L-glutamate. Reaction R00259.
(2) N-Acetyl-L-glutamate <=> N-Acetyl-L-glutamate 5-phosphate. ATP + N-Acetyl-L-glutamate <=> ADP + N-Acetyl-L-glutamate 5-phosphate (R02649, EC 2.7.2.8). Catalysed by acetylglutamate kinase: argB (MOXK02_06090).
(3) N-Acetyl-L-glutamate 5-phosphate <=> N-Acetyl-L-glutamate 5-semialdehyde. N-Acetyl-L-glutamate 5-semialdehyde + Orthophosphate + NADP+ <=> N-Acetyl-L-glutamate 5-phosphate + NADPH + H+ (R03443, EC 1.2.1.38). Catalysed by N-acetyl-gamma-glutamyl-phosphate reductase: argC (MOXK02_13300).
(4) N-Acetyl-L-glutamate 5-semialdehyde <=> N-Acetylornithine. N-Acetylornithine + 2-Oxoglutarate <=> N-Acetyl-L-glutamate 5-semialdehyde + L-Glutamate (R02283, EC 2.6.1.11). Catalysed by acetylornithine/N-succinyldiaminopimelate aminotransferase: MOXK02_12060.
(5) N-Acetylornithine <=> L-Ornithine. N-Acetylornithine + H2O <=> Acetate + L-Ornithine (R00669, EC 3.5.1.16). Catalysed by acetylornithine deacetylase: argE (MOXK02_04470).

Reaction sequence 18 (genes listed for only part of it)
(1) Oxaloacetate + Acetyl-CoA <=> Citrate. Citrate + CoA <=> Acetyl-CoA + H2O + Oxaloacetate (R00351, EC 2.3.3.1, 2.3.3.5). Catalysed by citrate synthase: gltA (MOXK02_19950); 2-methylcitrate synthase: prpC.
(2) Citrate <=> Isocitrate. Citrate <=> cis-Aconitate + H2O (R01325, EC 4.2.1.3). Catalysed by aconitate hydratase 2 / 2-methylisocitrate dehydratase: acnB. Then: Isocitrate <=> cis-Aconitate + H2O (R01900, EC 4.2.1.3). Catalysed by aconitate hydratase 2 / 2-methylisocitrate dehydratase: acnB. Alternatively: Citrate <=> Isocitrate (R01324, EC 4.2.1.3). Catalysed by aconitate hydratase 2 / 2-methylisocitrate dehydratase: acnB.
(3) Isocitrate <=> 2-Oxoglutarate. Reaction R01899 then R00268 or R00267 or R00709.

Reaction sequence 19 (genes listed for only part of it)
(1) 2-Oxoglutarate + Enzyme N6-(lipoyl)lysine => [Dihydrolipoyllysine-residue succinyltransferase] S-succinyldihydrolipoyllysine. Reaction R00621 then R03316 or R01700.
(2) [Dihydrolipoyllysine-residue succinyltransferase] S-succinyldihydrolipoyllysine => Succinyl-CoA + Enzyme N6-(dihydrolipoyl)lysine. Succinyl-CoA + Enzyme N6-(dihydrolipoyl)lysine <=> CoA + [Dihydrolipoyllysine-residue succinyltransferase] S-succinyldihydrolipoyllysine (R02570, EC 2.3.1.61). Catalysed by 2-oxoglutarate dehydrogenase E2 component (dihydrolipoamide succinyltransferase): odhB (MOXK02_19890).
(3) Enzyme N6-(dihydrolipoyl)lysine <=> Enzyme N6-(lipoyl)lysine. Enzyme N6-(dihydrolipoyl)lysine + NAD+ <=> Enzyme N6-(lipoyl)lysine + NADH + H+ (R07618, EC 1.8.1.4). Catalysed by dihydrolipoyl dehydrogenase: lpdA (MOXK02_19880).
(4) Succinyl-CoA <=> Succinate. ATP + Succinate + CoA <=> ADP + Orthophosphate + Succinyl-CoA (R00405, EC 6.2.1.5). Catalysed by succinyl-CoA synthetase alpha subunit: sucD (MOXK02_19860); succinyl-CoA synthetase beta subunit: sucC (MOXK02_19870).
(5) Succinate <=> Fumarate. Reaction R02164 (sdhA, sdhC, sdhD), as in step 6 of reaction sequence 11.
(6) Fumarate <=> (S)-Malate. Reaction R01082 (fumC), as in step 7 of reaction sequence 11.
(7) (S)-Malate <=> Oxaloacetate. Reaction R00342 or R00361.

Reaction sequence 20 (genes listed for only part of it)
(1) D-Fructose 6-phosphate + D-Glyceraldehyde 3-phosphate <=> D-Erythrose 4-phosphate + D-Xylulose 5-phosphate (R01067, EC 2.2.1.1). Catalysed by transketolase: tkt (MOXK02_09840).
(2) D-Erythrose 4-phosphate + D-Fructose 6-phosphate <=> Sedoheptulose 7-phosphate + D-Glyceraldehyde 3-phosphate. Reaction R08575.
(3) Sedoheptulose 7-phosphate + D-Glyceraldehyde 3-phosphate <=> D-Ribose 5-phosphate + D-Xylulose 5-phosphate (R01641, EC 2.2.1.1). Catalysed by transketolase: tkt.
(4) D-Xylulose 5-phosphate <=> D-Ribulose 5-phosphate. D-Ribulose 5-phosphate <=> D-Xylulose 5-phosphate (R01529, EC 5.1.3.1). Catalysed by ribulose-phosphate 3-epimerase: rpe (MOXK02_06530).
(5) D-Ribulose 5-phosphate <=> D-Ribose 5-phosphate. D-Ribose 5-phosphate <=> D-Ribulose 5-phosphate (R01056, EC 5.3.1.6). Catalysed by ribose 5-phosphate isomerase A: rpiA (MOXK02_08550).

Reaction sequence 21 (genes listed for only part of it)
(1) Pimeloyl-[acyl-carrier protein] <=> 8-Amino-7-oxononanoate. Pimeloyl-[acyl-carrier protein] + L-Alanine <=> 8-Amino-7-oxononanoate + Acyl-carrier protein + CO2 (R10124, EC 2.3.1.47). Catalysed by 8-amino-7-oxononanoate synthase: bioF (MOXK02_19610).
(2) New starting compound: Pimeloyl-CoA <=> 8-Amino-7-oxononanoate. Pimeloyl-CoA + L-Alanine <=> 8-Amino-7-oxononanoate + CoA + CO2 (R03210, EC 2.3.1.47). Catalysed by 8-amino-7-oxononanoate synthase: bioF.
(3) 8-Amino-7-oxononanoate <=> 7,8-Diaminononanoate. Reaction R03231.
(4) 7,8-Diaminononanoate <=> Dethiobiotin. ATP + 7,8-Diaminononanoate + CO2 <=> ADP + Orthophosphate + Dethiobiotin (R03182, EC 6.3.3.3). Catalysed by dethiobiotin synthetase: bioD (MOXK02_04110).
(5) Dethiobiotin <=> Biotin. Dethiobiotin + Sulfur donor + 2 S-Adenosyl-L-methionine + 2 e- + 2 H+ <=> Biotin + 2 L-Methionine + 2 5'-Deoxyadenosine (R01078, EC 2.8.1.6). Catalysed by biotin synthase: bioB (MOXK02_19600).

Reaction sequence 22 (genes listed for only part of it)
(1) Xanthine <=> Urate. Reaction R02103 or R02107.
(2) Urate <=> 5-Hydroxyisourate. Urate + NADH + H+ + Oxygen <=> 5-Hydroxyisourate + NAD+ + H2O (R09514, EC 1.14.13.113). Catalysed by FAD-dependent urate hydroxylase: hpxO (MOXK02_24160).
(3) 5-Hydroxyisourate <=> 5-Hydroxy-2-oxo-4-ureido-2,5-dihydro-1H-imidazole-5-carboxylate. 5-Hydroxyisourate + H2O <=> 5-Hydroxy-2-oxo-4-ureido-2,5-dihydro-1H-imidazole-5-carboxylate (R06601, EC 3.5.2.17). Catalysed by 5-hydroxyisourate hydrolase: uraH (MOXK02_24140).
(4) 5-Hydroxy-2-oxo-4-ureido-2,5-dihydro-1H-imidazole-5-carboxylate <=> (S)-Allantoin. Reaction R06604.
(5) (S)-Allantoin <=> Allantoate. (S)-Allantoin + H2O <=> Allantoate (R02425, EC 3.5.2.5). Catalysed by allantoinase: puuE (MOXK02_24080).
(6) Allantoate <=> Urea. Allantoate + H2O <=> (S)-Ureidoglycolate + Urea (R02422, EC 3.5.3.4). Catalysed by allantoicase: alc (MOXK02_24090).

Reaction sequence 23
(1) Glycine + Lipoylprotein <=> [Protein]-S8-aminomethyldihydrolipoyllysine + CO2 (R03425, EC 1.4.4.2). Catalysed by glycine cleavage system P protein (glycine dehydrogenase): gcvP (MOXK02_14080).
(2) [Protein]-S8-aminomethyldihydrolipoyllysine + Tetrahydrofolate <=> Dihydrolipoylprotein + 5,10-Methylenetetrahydrofolate + Ammonia (R04125, EC 2.1.2.10). Catalysed by glycine cleavage system T protein (aminomethyltransferase): gcvT (MOXK02_14040).
(3) Dihydrolipoylprotein <=> Lipoylprotein. Dihydrolipoylprotein + NAD+ <=> Lipoylprotein + NADH + H+ (R03815, EC 1.8.1.4). Catalysed by dihydrolipoyl dehydrogenase: lpdA.
(4) From the substrate of step 2: Glycine + Tetrahydrofolate <=> Ammonia + 5,10-Methylenetetrahydrofolate. Glycine + Tetrahydrofolate + NAD+ <=> 5,10-Methylenetetrahydrofolate + Ammonia + CO2 + NADH + H+ (R01221, EC 1.4.1.27). Catalysed by glycine cleavage system P protein (glycine dehydrogenase): gcvP; dihydrolipoyl dehydrogenase: lpdA; glycine cleavage system T protein (aminomethyltransferase): gcvT; glycine cleavage system H protein: gcvH (MOXK02_14060).

Reaction sequence 24
(1) 3-Methyl-2-oxobutanoic acid + Acetyl-CoA <=> alpha-Isopropylmalate. alpha-Isopropylmalate + CoA <=> Acetyl-CoA + 3-Methyl-2-oxobutanoic acid + H2O (R01213, EC 2.3.3.13). Catalysed by 2-isopropylmalate synthase: leuA (MOXK02_08160).
(2) alpha-Isopropylmalate => (2R,3S)-3-Isopropylmalate. alpha-Isopropylmalate <=> 2-Isopropylmaleate + H2O (R03968, EC 4.2.1.33). Catalysed by 3-isopropylmalate/(R)-2-methylmalate dehydratase large subunit: leuC (MOXK02_13820); 3-isopropylmalate/(R)-2-methylmalate dehydratase small subunit: leuD (MOXK02_13830). Then: (2R,3S)-3-Isopropylmalate <=> 2-Isopropylmaleate + H2O (R04001, EC 4.2.1.33). Catalysed by 3-isopropylmalate/(R)-2-methylmalate dehydratase large subunit: leuC; 3-isopropylmalate/(R)-2-methylmalate dehydratase small subunit: leuD.
(3) (2R,3S)-3-Isopropylmalate <=> 4-Methyl-2-oxopentanoate. (2R,3S)-3-Isopropylmalate + NAD+ <=> (2S)-2-Isopropyl-3-oxosuccinate + NADH + H+ (R04426, EC 1.1.1.85). Catalysed by 3-isopropylmalate dehydrogenase: leuB (MOXK02_13850). Then: 4-Methyl-2-oxopentanoate + CO2 <=> (2S)-2-Isopropyl-3-oxosuccinate (R01652). Non-enzymatic.

Reaction sequence 25
(1) Octanoyl-[acp] <=> [Lipoyl-carrier protein E2]-N6-octanoyl-L-lysine. Octanoyl-[acp] + Lipoyl-carrier protein E2 <=> [Lipoyl-carrier protein E2]-N6-octanoyl-L-lysine + Acyl-carrier protein (R12427, EC 2.3.1.181). Catalysed by lipoyl(octanoyl) transferase: lipB (MOXK02_10010).
(2) [Lipoyl-carrier protein E2]-N6-octanoyl-L-lysine <=> Enzyme N6-(dihydrolipoyl)lysine. [Lipoyl-carrier protein E2]-N6-octanoyl-L-lysine + [Fe-S] cluster scaffold protein carrying a [4Fe-4S]2+ cluster + 2 S-Adenosyl-L-methionine + 2 Reduced [2Fe-2S] ferredoxin + 8 H+ <=> Enzyme N6-(dihydrolipoyl)lysine + [Fe-S] cluster scaffold protein + 2 Hydrogen sulfide + 4 Fe2+ + 2 L-Methionine + 2 5'-Deoxyadenosine + 2 Oxidized [2Fe-2S] ferredoxin (R12423, EC 2.8.1.8). Catalysed by lipoyl synthase: lipA_1 (MOXK02_12110).
(3) From the substrate of step 1: Octanoyl-[acp] <=> [Glycine cleavage system H]-N6-octanoyl-L-lysine. Octanoyl-[acp] + Glycine cleavage system H <=> [Glycine cleavage system H]-N6-octanoyl-L-lysine + Acyl-carrier protein (R12428, EC 2.3.1.181). Catalysed by lipoyl(octanoyl) transferase: lipB.
(4) [Glycine cleavage system H]-N6-octanoyl-L-lysine <=> Dihydrolipoylprotein. [Glycine cleavage system H]-N6-octanoyl-L-lysine + [Fe-S] cluster scaffold protein carrying a [4Fe-4S]2+ cluster + 2 S-Adenosyl-L-methionine + 2 Reduced [2Fe-2S] ferredoxin + 8 H+ <=> Dihydrolipoylprotein + [Fe-S] cluster scaffold protein + 2 Hydrogen sulfide + 4 Fe2+ + 2 L-Methionine + 2 5'-Deoxyadenosine + 2 Oxidized [2Fe-2S] ferredoxin (R12424, EC 2.8.1.8). Catalysed by lipoyl synthase: lipA_1.

Reaction sequence 26
(1) 3-Phospho-D-glycerate <=> 3-Phosphonooxypyruvate. 3-Phospho-D-glycerate + NAD+ <=> 3-Phosphonooxypyruvate + NADH + H+ (R01513, EC 1.1.1.95). Catalysed by D-3-phosphoglycerate dehydrogenase / 2-oxoglutarate reductase: serA (MOXK02_01630).
(2) 3-Phosphonooxypyruvate <=> O-Phospho-L-serine. O-Phospho-L-serine + 2-Oxoglutarate <=> 3-Phosphonooxypyruvate + L-Glutamate (R04173, EC 2.6.1.52). Catalysed by phosphoserine aminotransferase: serC (MOXK02_13630).
(3) O-Phospho-L-serine <=> L-Serine. O-Phospho-L-serine + H2O <=> L-Serine + Orthophosphate (R00582, EC 3.1.3.3). Catalysed by phosphoserine phosphatase: MOXK02_03450.

Reaction sequence 27
(1) Chorismate <=> Prephenate (R01715, EC 5.4.99.5). Catalysed by chorismate mutase / prephenate dehydratase: pheA (MOXK02_10420).
(2) Prephenate <=> Phenylpyruvate. Prephenate <=> Phenylpyruvate + H2O + CO2 (R01373, EC 4.2.1.51). Catalysed by chorismate mutase / prephenate dehydratase: pheA.
(3) Phenylpyruvate <=> L-Phenylalanine. L-Phenylalanine + 2-Oxoglutarate <=> Phenylpyruvate + L-Glutamate (R00694, EC 2.6.1.9). Catalysed by histidinol-phosphate aminotransferase: hisC_1, hisC_2.

Reaction sequence 28 (genes listed for only part of it)
(1) IMP <=> N6-(1,2-Dicarboxyethyl)-AMP. Reaction R01135.
(2) N6-(1,2-Dicarboxyethyl)-AMP <=> AMP. N6-(1,2-Dicarboxyethyl)-AMP <=> Fumarate + AMP (R01083, EC 4.3.2.2). Catalysed by adenylosuccinate lyase: purB.
(3) AMP <=> ADP. ATP + AMP <=> 2 ADP (R00127, EC 2.7.4.3). Catalysed by adenylate kinase: adk (MOXK02_12240).
(4) ADP <=> ATP. ATP + NDP <=> ADP + Nucleoside triphosphate (R00331, EC 2.7.4.6). Catalysed by nucleoside-diphosphate kinase: ndk.

Reaction sequence 29 (genes listed for only part of it)
(1) L-Valine <=> 3-Methyl-2-oxobutanoic acid. Reaction R01214.
(2) 3-Methyl-2-oxobutanoic acid <=> 2-Dehydropantoate. 5,10-Methylenetetrahydrofolate + 3-Methyl-2-oxobutanoic acid + H2O <=> Tetrahydrofolate + 2-Dehydropantoate (R01226, EC 2.1.2.11). Catalysed by 3-methyl-2-oxobutanoate hydroxymethyltransferase: panB (MOXK02_21680).
(3) 2-Dehydropantoate <=> (R)-Pantoate. Reaction R02472.
(4) New starting compound: L-Aspartate <=> beta-Alanine. L-Aspartate <=> beta-Alanine + CO2 (R00489, EC 4.1.1.11). Catalysed by aspartate 1-decarboxylase: MOXK02_02120.
(5) (R)-Pantoate + beta-Alanine <=> Pantothenate. ATP + (R)-Pantoate + beta-Alanine <=> AMP + Diphosphate + Pantothenate (R02473, EC 6.3.2.1). Catalysed by pantoate--beta-alanine ligase: panC (MOXK02_21690).

Reaction sequence 30
(1) Carbamoyl phosphate + L-Ornithine <=> L-Citrulline. Carbamoyl phosphate + L-Ornithine <=> Orthophosphate + L-Citrulline (R01398, EC 2.1.3.3). Catalysed by ornithine carbamoyltransferase: argF (MOXK02_13750).
(2) L-Citrulline + L-Aspartate <=> N-(L-Arginino)succinate. ATP + L-Citrulline + L-Aspartate <=> AMP + Diphosphate + N-(L-Arginino)succinate (R01954, EC 6.3.4.5). Catalysed by argininosuccinate synthase: argG (MOXK02_03490).
(3) N-(L-Arginino)succinate <=> L-Arginine + Fumarate. N-(L-Arginino)succinate <=> Fumarate + L-Arginine (R01086, EC 4.3.2.1). Catalysed by argininosuccinate lyase: argH (MOXK02_20770).

Reaction sequence 31
(1) L-Serine <=> O-Acetyl-L-serine. L-Serine + Acetyl-CoA <=> O-Acetyl-L-serine + CoA (R00586, EC 2.3.1.30). Catalysed by serine O-acetyltransferase: cysE (MOXK02_12450).
(2) O-Acetyl-L-serine + Hydrogen sulfide <=> L-Cysteine. O-Acetyl-L-serine + Hydrogen sulfide <=> L-Cysteine + Acetate (R00897, EC 2.5.1.47). Catalysed by cysteine synthase: cysK (MOXK02_12580).

Reaction sequence 32 (genes listed for only part of it)
(1) D-Ribulose 5-phosphate <=> D-Arabinose 5-phosphate. Reaction R01530.
(2) D-Arabinose 5-phosphate <=> 3-Deoxy-D-manno-octulosonate 8-phosphate. 3-Deoxy-D-manno-octulosonate 8-phosphate + Orthophosphate <=> Phosphoenolpyruvate + D-Arabinose 5-phosphate + H2O (R03254, EC 2.5.1.55). Catalysed by 2-dehydro-3-deoxyphosphooctonate aldolase (KDO 8-P synthase): kdsA (MOXK02_03820).
(3) 3-Deoxy-D-manno-octulosonate 8-phosphate <=> 3-Deoxy-D-manno-octulosonate. Reaction R03350.
(4) 3-Deoxy-D-manno-octulosonate <=> CMP-3-deoxy-D-manno-octulosonate. CTP + 3-Deoxy-D-manno-octulosonate <=> Diphosphate + CMP-3-deoxy-D-manno-octulosonate (R03351, EC 2.7.7.38). Catalysed by 3-deoxy-manno-octulosonate cytidylyltransferase (CMP-KDO synthetase): kdsB (MOXK02_10770).

Reaction sequence 33
(1) L-Glutamate <=> gamma-L-Glutamyl-L-cysteine. ATP + L-Glutamate + L-Cysteine <=> ADP + Orthophosphate + gamma-L-Glutamyl-L-cysteine (R00894, EC 6.3.2.2). Catalysed by glutamate---cysteine ligase: gshA (MOXK02_00090).
(2) gamma-L-Glutamyl-L-cysteine <=> Glutathione. ATP + gamma-L-Glutamyl-L-cysteine + Glycine <=> ADP + Orthophosphate + Glutathione (R00497, EC 6.3.2.3). Catalysed by glutathione synthase: gshB (MOXK02_03160).

Reaction sequence 34 (genes listed for only part of it)
(1) L-Glutamate <=> L-Glutamyl 5-phosphate. ATP + L-Glutamate <=> ADP + L-Glutamyl 5-phosphate (R00239, EC 2.7.2.11). Catalysed by glutamate 5-kinase: proB (MOXK02_13320).
(2) L-Glutamyl 5-phosphate <=> L-Glutamate 5-semialdehyde. Reaction R03313.
(3) L-Glutamate 5-semialdehyde <=> (S)-1-Pyrroline-5-carboxylate. L-Glutamate 5-semialdehyde <=> (S)-1-Pyrroline-5-carboxylate + H2O (R03314). Non-enzymatic.
(4) (S)-1-Pyrroline-5-carboxylate <=> L-Proline. L-Proline + NADP+ <=> (S)-1-Pyrroline-5-carboxylate + NADPH + H+ (R01251, EC 1.5.1.2). Catalysed by pyrroline-5-carboxylate reductase: proC (MOXK02_18550).

Reaction sequence 35 (genes listed for only part of it)
(1) Phosphatidate <=> CDP-diacylglycerol. Reaction R01799.
(2) CDP-diacylglycerol <=> Phosphatidylserine. CDP-diacylglycerol + L-Serine <=> CMP + Phosphatidylserine (R01800, EC 2.7.8.8). Catalysed by CDP-diacylglycerol---serine O-phosphatidyltransferase: pssA (MOXK02_10610).
(3) Phosphatidylserine <=> Phosphatidylethanolamine. Phosphatidylserine <=> Phosphatidylethanolamine + CO2 (R02055, EC 4.1.1.65). Catalysed by phosphatidylserine decarboxylase: asd_2 (MOXK02_20250).

Reaction sequence 36 (genes listed for only part of it)
(1) UDP-N-acetyl-alpha-D-glucosamine <=> UDP-3-O-(3-hydroxytetradecanoyl)-N-acetylglucosamine. (3R)-3-Hydroxytetradecanoyl-[acyl-carrier protein] + UDP-N-acetyl-alpha-D-glucosamine <=> Acyl-carrier protein + UDP-3-O-(3-hydroxytetradecanoyl)-N-acetylglucosamine (R04567, EC 2.3.1.129). Catalysed by UDP-N-acetylglucosamine acyltransferase: lpxA (MOXK02_09290).
(2) UDP-3-O-(3-hydroxytetradecanoyl)-N-acetylglucosamine <=> UDP-3-O-(3-hydroxytetradecanoyl)-D-glucosamine. UDP-3-O-(3-hydroxytetradecanoyl)-N-acetylglucosamine + H2O <=> UDP-3-O-(3-hydroxytetradecanoyl)-D-glucosamine + Acetate (R04587, EC 3.5.1.108). Catalysed by UDP-3-O-[3-hydroxymyristoyl] N-acetylglucosamine deacetylase: lpxC (MOXK02_03240).
(3) UDP-3-O-(3-hydroxytetradecanoyl)-D-glucosamine <=> UDP-2,3-bis(3-hydroxytetradecanoyl)glucosamine. UDP-3-O-(3-hydroxytetradecanoyl)-D-glucosamine + (3R)-3-Hydroxytetradecanoyl-[acyl-carrier protein] <=> UDP-2,3-bis(3-hydroxytetradecanoyl)glucosamine + Acyl-carrier protein (R04550, EC 2.3.1.191). Catalysed by UDP-3-O-[3-hydroxymyristoyl] glucosamine N-acyltransferase: lpxD (MOXK02_09270).
(4) UDP-2,3-bis(3-hydroxytetradecanoyl)glucosamine <=> Lipid X. Reaction R04549.
(5) UDP-2,3-bis(3-hydroxytetradecanoyl)glucosamine + Lipid X <=> Lipid A disaccharide. UDP-2,3-bis(3-hydroxytetradecanoyl)glucosamine + Lipid X <=> UDP + Lipid A disaccharide (R04606, EC 2.4.1.182). Catalysed by lipid-A-disaccharide synthase: lpxB (MOXK02_09710).
(6) Lipid A disaccharide <=> 2,3,2'3'-Tetrakis(3-hydroxytetradecanoyl)-D-glucosaminyl-1,6-beta-D-glucosamine 1,4'-bisphosphate. ATP + Lipid A disaccharide <=> ADP + 2,3,2'3'-Tetrakis(3-hydroxytetradecanoyl)-D-glucosaminyl-1,6-beta-D-glucosamine 1,4'-bisphosphate (R04657, EC 2.7.1.130). Catalysed by tetraacyldisaccharide 4'-kinase: lpxK (MOXK02_10760).
(7) 2,3,2'3'-Tetrakis(3-hydroxytetradecanoyl)-D-glucosaminyl-1,6-beta-D-glucosamine 1,4'-bisphosphate <=> 3-Deoxy-D-manno-octulosonyl-lipid IV(A). 2,3,2'3'-Tetrakis(3-hydroxytetradecanoyl)-D-glucosaminyl-1,6-beta-D-glucosamine 1,4'-bisphosphate + CMP-3-deoxy-D-manno-octulosonate <=> 3-Deoxy-D-manno-octulosonyl-lipid IV(A) + CMP (R04658, EC 2.4.99.12). Catalysed by 3-deoxy-D-manno-octulosonic-acid transferase: waaA (MOXK02_07310).
(8) 3-Deoxy-D-manno-octulosonyl-lipid IV(A) <=> KDO2-lipid IVA. 3-Deoxy-D-manno-octulosonyl-lipid IV(A) + CMP-3-deoxy-D-manno-octulosonate <=> KDO2-lipid IVA + CMP (R05074, EC 2.4.99.13). Catalysed by 3-deoxy-D-manno-octulosonic-acid transferase: waaA.
(9) KDO2-lipid IVA <=> Lauroyl-KDO2-lipid IV(A). Dodecanoyl-[acyl-carrier protein] + KDO2-lipid IVA <=> Lauroyl-KDO2-lipid IV(A) + Acyl-carrier protein (R05146, EC 2.3.1.241). Catalysed by Kdo2-lipid IVA lauroyltransferase/acyltransferase: lpxL (MOXK02_06640).
(10) Lauroyl-KDO2-lipid IV(A) <=> KDO2-lipid A. Reaction R05075.

Reaction sequence 37 (genes listed for only part of it)
(1) D-Glyceraldehyde 3-phosphate + Pyruvate <=> 1-Deoxy-D-xylulose 5-phosphate. Pyruvate + D-Glyceraldehyde 3-phosphate <=> 1-Deoxy-D-xylulose 5-phosphate + CO2 (R05636, EC 2.2.1.7). Catalysed by 1-deoxy-D-xylulose-5-phosphate synthase: dxs (MOXK02_16190).
(2) 1-Deoxy-D-xylulose 5-phosphate <=> 2-C-Methyl-D-erythritol 4-phosphate. 2-C-Methyl-D-erythritol 4-phosphate + NADP+ <=> 1-Deoxy-D-xylulose 5-phosphate + NADPH + H+ (R05688, EC 1.1.1.267). Catalysed by 1-deoxy-D-xylulose-5-phosphate reductoisomerase: ispC (MOXK02_09230).
(3) 2-C-Methyl-D-erythritol 4-phosphate <=> 4-(Cytidine 5'-diphospho)-2-C-methyl-D-erythritol. 2-C-Methyl-D-erythritol 4-phosphate + CTP <=> 4-(Cytidine 5'-diphospho)-2-C-methyl-D-erythritol + Diphosphate (R05633, EC 2.7.7.60). Catalysed by 2-C-methyl-D-erythritol 4-phosphate cytidylyltransferase: ispD (MOXK02_03890).
(4) 4-(Cytidine 5'-diphospho)-2-C-methyl-D-erythritol <=> 2-Phospho-4-(cytidine 5'-diphospho)-2-C-methyl-D-erythritol. 4-(Cytidine 5'-diphospho)-2-C-methyl-D-erythritol + ATP <=> 2-Phospho-4-(cytidine 5'-diphospho)-2-C-methyl-D-erythritol + ADP (R05634, EC 2.7.1.148). Catalysed by 4-diphosphocytidyl-2-C-methyl-D-erythritol kinase: ispE (MOXK02_02160).
(5) 2-Phospho-4-(cytidine 5'-diphospho)-2-C-methyl-D-erythritol <=> 2-C-Methyl-D-erythritol 2,4-cyclodiphosphate. 2-Phospho-4-(cytidine 5'-diphospho)-2-C-methyl-D-erythritol <=> 2-C-Methyl-D-erythritol 2,4-cyclodiphosphate + CMP (R05637, EC 4.6.1.12). Catalysed by 2-C-methyl-D-erythritol 2,4-cyclodiphosphate synthase: ispF (MOXK02_04780).
(6) 2-C-Methyl-D-erythritol 2,4-cyclodiphosphate <=> 1-Hydroxy-2-methyl-2-butenyl 4-diphosphate. 2-C-Methyl-D-erythritol 2,4-cyclodiphosphate + 2 Reduced ferredoxin <=> 1-Hydroxy-2-methyl-2-butenyl 4-diphosphate + H2O + 2 Oxidized ferredoxin (R08689, EC 1.17.7.1). Catalysed by (E)-4-hydroxy-3-methylbut-2-enyl-diphosphate synthase: ispG (MOXK02_11620). Alternatively: 1-Hydroxy-2-methyl-2-butenyl 4-diphosphate + H2O + Oxidized flavodoxin <=> 2-C-Methyl-D-erythritol 2,4-cyclodiphosphate + Reduced flavodoxin (R10859, EC 1.17.7.3). Catalysed by (E)-4-hydroxy-3-methylbut-2-enyl-diphosphate synthase: ispG.
(7) 1-Hydroxy-2-methyl-2-butenyl 4-diphosphate <=> Isopentenyl diphosphate. 1-Hydroxy-2-methyl-2-butenyl 4-diphosphate + 2 Reduced ferredoxin + 2 H+ <=> Isopentenyl diphosphate + 2 Oxidized ferredoxin + H2O (R05884, EC 1.17.7.4). Catalysed by 4-hydroxy-3-methylbut-2-en-1-yl diphosphate reductase: ispH (MOXK02_07760).
(8) Isopentenyl diphosphate <=> Dimethylallyl diphosphate. Reaction R01123.

Reaction sequence 38 (genes listed for only part of it)
(1) L-Glutamyl-tRNA(Glu) <=> (S)-4-Amino-5-oxopentanoate. Reaction R04109 (hemA), as in step 2 of reaction sequence 4.
(2) (S)-4-Amino-5-oxopentanoate <=> 5-Aminolevulinate. Reaction R02272 (hemL), as in step 3 of reaction sequence 4.
(3) 5-Aminolevulinate <=> Porphobilinogen. Reaction R00036 (hemB), as in step 4 of reaction sequence 4.
(4) Porphobilinogen <=> Hydroxymethylbilane. Reaction R00084 (hemC), as in step 5 of reaction sequence 4.
(5) Hydroxymethylbilane <=> Uroporphyrinogen III. Reaction R03165.
(6) Uroporphyrinogen III <=> Precorrin 2. 2 S-Adenosyl-L-methionine + Uroporphyrinogen III <=> 2 S-Adenosyl-L-homocysteine + Precorrin 2 (R03194, EC 2.1.1.107). Catalysed by uroporphyrin-III C-methyltransferase / precorrin-2 dehydrogenase / sirohydrochlorin ferrochelatase: cysG (MOXK02_11270); uroporphyrin-III C-methyltransferase: cobA (MOXK02_04570).
(7) Precorrin 2 <=> Sirohydrochlorin. Precorrin 2 + NAD+ <=> Sirohydrochlorin + NADH + H+ (R03947, EC 1.3.1.76). Catalysed by uroporphyrin-III C-methyltransferase / precorrin-2 dehydrogenase / sirohydrochlorin ferrochelatase: cysG.
(8) Sirohydrochlorin <=> Siroheme. Siroheme + 2 H+ <=> Fe2+ + Sirohydrochlorin (R02864, EC 4.99.1.4). Catalysed by uroporphyrin-III C-methyltransferase / precorrin-2 dehydrogenase / sirohydrochlorin ferrochelatase: cysG.

Reaction sequence 39 (genes listed for only part of it)
(1) beta-D-Glucose 6-phosphate <=> D-Glucono-1,5-lactone 6-phosphate. Reaction R02736 or R10907.
(2) D-Glucono-1,5-lactone 6-phosphate <=> 6-Phospho-D-gluconate. Reaction R02035.
(3) 6-Phospho-D-gluconate <=> D-Ribulose 5-phosphate. Reaction R01528 or R10221.
(4) D-Ribulose 5-phosphate <=> D-Xylulose 5-phosphate. Reaction R01529 (rpe), as in step 4 of reaction sequence 20.
(5) From the product of step 3: D-Ribulose 5-phosphate <=> D-Ribose 5-phosphate. Reaction R01056 (rpiA), as in step 5 of reaction sequence 20.
(6) D-Ribose 5-phosphate + D-Xylulose 5-phosphate <=> Sedoheptulose 7-phosphate + D-Glyceraldehyde 3-phosphate. Reaction R01641 (tkt), as in step 3 of reaction sequence 20.
(7) Sedoheptulose 7-phosphate + D-Glyceraldehyde 3-phosphate <=> D-Erythrose 4-phosphate + D-Fructose 6-phosphate. Reaction R08575.
(8) D-Erythrose 4-phosphate + D-Xylulose 5-phosphate <=> D-Fructose 6-phosphate + D-Glyceraldehyde 3-phosphate. Reaction R01067 (tkt), as in step 1 of reaction sequence 20.
(9) D-Fructose 6-phosphate <=> alpha-D-Glucose 6-phosphate. alpha-D-Glucose 6-phosphate <=> D-Fructose 6-phosphate (R13199, EC 5.3.1.9). Catalysed by glucose-6-phosphate isomerase: pgi (MOXK02_19840).
(10) alpha-D-Glucose 6-phosphate <=> beta-D-Glucose 6-phosphate (R02739, EC 5.3.1.9). Catalysed by glucose-6-phosphate isomerase: pgi.

Reaction sequence 40 (genes listed for only part of it)
(1) Chorismate <=> 4-Hydroxybenzoate. Reaction R01302.
(2) 4-Hydroxybenzoate + all-trans-Polyprenyl diphosphate <=> 4-Hydroxy-3-polyprenylbenzoate. all-trans-Polyprenyl diphosphate + 4-Hydroxybenzoate <=> 4-Hydroxy-3-polyprenylbenzoate + Diphosphate (R05000, EC 2.5.1.39). Catalysed by 4-hydroxybenzoate polyprenyltransferase: ubiA (MOXK02_16080).
(3) 4-Hydroxy-3-polyprenylbenzoate <=> 2-Polyprenylphenol. Reaction R04985.

The pathway described above: Metabolic pathways - Moraxella sp. K02
KEGG pathway mork01100
